Cardiolipin Biosynthesis CL(12:0/15:1(9Z)/16:0/23:1(9Z)) (SMP0006283, PW007081)

Organism: Saccharomyces cerevisiae
Category: Metabolite Pathway / Metabolic

Description
The biosynthesis of cardiolipin (CL) begins in the endoplasmic reticulum. Glycerone phosphate interacts with an NADPH resulting in the release of NADP and glycerol 3-phosphate. Glycerol 3-phosphate reacts with glycerol-3-phosphate O-acyltransferase resulting in the release of 1-acyl-sn-glycerol 3-phosphate (lysophosphatidic acid or LysoPA). The resulting compound reacts with an acyl-CoA via lysophosphatidate acyltransferase, resulting in the release of a phosphatidic acid (PA or 1,2-diacyl-sn-glycerol 3-phosphate). Phosphatidic acid is transported to the mitochondrial outer membrane. Once in, it gets transported into the mitochondrial inner membrane. The phosphatidic acid reacts with cytidine triphosphate through a phosphatidate cytidyltransferase resulting in the release of a CDP-diacylglycerol (CDP-DG). The resulting compound reacts with a glycerol 3-phosphate through a CDP-diacylglycerol-glycerol-3-phosphate 3-phosphatidyltransferase resulting in the release of cytidine monophosphate and phosphatidylglycerophosphate (PGP). PGP reacts with phosphatidylglycerophosphatase GEP4 resulting in the release of phosphatidylglycerol (PG). PG reacts with a CDP-DG through a cardiolipin synthase resulting in the release of CL and cytidine monophosphate. Cardiolipin remodelling begins with the removal of an acyl chain to form 1-monolysocardiolipin (1-MLCL) via the lipase Cld1p. This is followed by the enzyme Taz1p transferring an acyl chain from a phospholipid (e.g. phosphatidylcholine) to reform cardiolipin.

Reactions
1. Hydrogen Ion + Glycerone phosphate + NADPH => NADP + Glycerol 3-phosphate
2. (2E)-Hexadecenoyl-CoA + Glycerol 3-phosphate => Coenzyme A + 1-palmitoylglycerol 3-phosphate; catalyst: Glycerol-3-phosphate O-acyltransferase (GPT2, SCT1)
3. Palmityl-CoA + 1-palmitoylglycerol 3-phosphate => Coenzyme A + PA(12:0/15:1(9Z)); catalyst: oleoyl-CoA: lysophosphatidate acyltransferase (LOA1, ALE1, TGL4, SLC1, TGL5)
4. Transport: PA(12:0/15:1(9Z)) [Mitochondrial Outer Membrane] => PA(12:0/15:1(9Z)) [Inner Membrane]; transporter: Ups1/Mdm35p heterodimer (UPS1, MDM35)
5. Transport: PA(12:0/15:1(9Z)) [Endoplasmic Reticulum] => PA(12:0/15:1(9Z)) [Mitochondrial Outer Membrane]; transporter: ERMES COMPLEX (MMM1, MDM12, MDM10, MDM34)
6. Cytidine triphosphate + Hydrogen Ion + PA(12:0/15:1(9Z)) => CDP-DG(12:0/15:1(9Z)) + Pyrophosphate; catalyst: Phosphatidate cytidylyltransferase (CDS1, TAM41); EC 2.7.7.41
7. CDP-DG(12:0/15:1(9Z)) + Glycerol 3-phosphate => Cytidine monophosphate + PGP(16:0/16:0) + Hydrogen Ion; catalyst: CDP-diacylglycerol--glycerol-3-phosphate 3-phosphatidyltransferase (PGS1); EC 2.7.8.5
8. Water + PGP(16:0/16:0) => PG(16:0/16:0) + Phosphate; catalyst: Phosphatidylglycerophosphatase GEP4, mitochondrial (GEP4); EC 3.1.3.27
9. PG(16:0/16:0) + CDP-DG(16:0/23:1(9Z)) => Cytidine monophosphate + Hydrogen Ion + CL(12:0/15:1(9Z)/16:0/23:1(9Z)); catalyst: Cardiolipin synthase (CMP-forming) (CRD1); EC 2.7.8.41
10. CL(12:0/15:1(9Z)/16:0/23:1(9Z)) => CL(12:0/15:1(9Z)/16:0/23:1(9Z)) (the change is not specified)
11. CL(12:0/15:1(9Z)/16:0/23:1(9Z)) => 1-MLCL(0:0/12:0/15:1(9Z)/16:0); catalyst: lipase Cldp1 (CENPK1137D_3078)
12. 1-MLCL(0:0/12:0/15:1(9Z)/16:0) => 2-MLCL(12:0/15:1(9Z)/16:0/0:0)
13. 2-MLCL(12:0/15:1(9Z)/16:0/0:0) => 2-MLCL(12:0/15:1(9Z)/16:0/0:0) (the change is not specified)
14. 2-MLCL(12:0/15:1(9Z)/16:0/0:0) => CL(12:0/15:1(9Z)/16:0/23:1(9Z)); catalyst: transacylase Taz1p (CENPK1137D_1833)

Proteins
Glycerol-3-phosphate O-acyltransferase 2 (GPT2, P36148); Glycerol-3-phosphate O-acyltransferase 1 (SCT1, P32784); acyl-CoA:lyso-phospholipid acyltransferase (ALE1, Q08548); Probable 1-acyl-sn-glycerol-3-phosphate acyltransferase (SLC1, P33333); Lipase 4 (TGL4, P36165); Lysophosphatidic acid:oleoyl-CoA acyltransferase 1 (LOA1, Q06508); Lipase 5 (TGL5, Q12043); CDP-diacylglycerol--glycerol-3-phosphate 3-phosphatidyltransferase (PGS1, P25578); Phosphatidate cytidylyltransferase, mitochondrial (TAM41, P53230); Phosphatidylglycerophosphatase GEP4, mitochondrial (GEP4, P38812); Protein UPS1, mitochondrial (UPS1, Q05776); Mitochondrial distribution and morphology protein 34 (MDM34, P53083); Phosphatidate cytidylyltransferase (CDS1, P38221); Mitochondrial distribution and morphology protein 35 (MDM35, O60200); Maintenance of mitochondrial morphology protein 1 (MMM1, P41800); Mitochondrial distribution and morphology protein 10 (MDM10, P18409); Mitochondrial distribution and morphology protein 12 (MDM12, Q92328); Cardiolipin synthase (CMP-forming) (CRD1, Q07560); lipase Cldp1 (CENPK1137D_3078, N1P9W4); transacylase Taz1p (CENPK1137D_1833, N1NWI7)

Metabolites
(2E)-Hexadecenoyl-CoA; 1-MLCL(0:0/12:0/15:1(9Z)/16:0); 1-palmitoylglycerol 3-phosphate; 2-MLCL(12:0/15:1(9Z)/16:0/0:0); CDP-DG(12:0/15:1(9Z)); CDP-DG(16:0/23:1(9Z)); CL(12:0/15:1(9Z)/16:0/23:1(9Z)); Coenzyme A; Cytidine monophosphate; Cytidine triphosphate; Glycerol 3-phosphate; Glycerone phosphate; Hydrogen Ion; NADP; NADPH; PA(12:0/15:1(9Z)); PG(16:0/16:0); PGP(16:0/16:0); Palmityl-CoA; Phosphate; Pyrophosphate; Water

References
PMID 8196651, PMID 7961476, PMID 15210723, PMID 7476212, PMID 8789261, PMID 9169874, PMID 11544256, PMID 8196765, PMID 24374639, PMID 7608137, PMID 1332308, PMID 8972579, PMID 8203164